One subsystem of AGORA2 Escherichia coli PA3, a genome-scale metabolic model of Escherichia coli PA3, version 2.01: 1129 reactions (part 6 of 6).

- SCH 57871 Glucuronide [extracellular space] <=> SCH 57871 Glucuronide [periplasm]. SCH 57871 Glucuronide diffusion extracellular to periplasm, no gene assigned.
- H+ [periplasm] + SCH 57871 Glucuronide [periplasm] => H+ [cytosol] + SCH 57871 Glucuronide [cytosol]. Glucuronate transport in via proton symport SCH 57871 Glucuronide, periplasmatic, no gene assigned.
- SCH 57871 [cytosol] => SCH 57871 [periplasm]. beta-glucuronidase reaction product export SCH 57871, periplasmatic, no gene assigned.
- SCH 57871 [extracellular space] <=> SCH 57871 [periplasm]. SCH 57871 diffusion extracellular to periplasm, no gene assigned.
- selenite [extracellular space] <=> selenite [periplasm]. selenite diffusion extracellular to periplasm, no gene assigned.
- selenate [extracellular space] <=> selenate [periplasm]. selenate diffusion extracellular to periplasm, no gene assigned.
- D-serine [extracellular space] <=> D-serine [periplasm]. D-serine diffusion extracellular to periplasm, no gene assigned.
- H+ [periplasm] + D-serine [periplasm] <=> H+ [cytosol] + D-serine [cytosol]. d_Serine transport via proton symport, periplasmatic, no gene assigned.
- L-serine [extracellular space] <=> L-serine [periplasm]. L-serine diffusion extracellular to periplasm, no gene assigned.
- H+ [periplasm] + L-serine [periplasm] => H+ [cytosol] + L-serine [cytosol]. Major Facilitator (Mfs) Tcdb:2.A.18.8.1, periplasmatic, no gene assigned.
- L-serine [periplasm] <=> L-serine [cytosol]. Major Facilitator (Mfs) Tcdb:2.A.1.44.1, periplasmatic, no gene assigned.
- Nw 1689 Acyl Glucuronide [extracellular space] <=> Nw 1689 Acyl Glucuronide [periplasm]. Nw 1689 Acyl Glucuronide diffusion extracellular to periplasm, no gene assigned.
- H+ [periplasm] + Nw 1689 Acyl Glucuronide [periplasm] => H+ [cytosol] + Nw 1689 Acyl Glucuronide [cytosol]. Glucuronate transport in via proton symport Nw 1689 Acyl Glucuronide, periplasmatic, no gene assigned.
- Nw 1689 (N-Dealkylated Safinamide) [cytosol] => Nw 1689 (N-Dealkylated Safinamide) [periplasm]. beta-glucuronidase reaction product export Nw 1689 (N-Dealkylated Safinamide), periplasmatic, no gene assigned.
- Nw 1689 (N-Dealkylated Safinamide) [extracellular space] <=> Nw 1689 (N-Dealkylated Safinamide) [periplasm]. Nw 1689 (N-Dealkylated Safinamide) diffusion extracellular to periplasm, no gene assigned.
- Sulfathiazole Glucuronide [extracellular space] <=> Sulfathiazole Glucuronide [periplasm]. Sulfathiazole Glucuronide diffusion extracellular to periplasm, no gene assigned.
- H+ [periplasm] + Sulfathiazole Glucuronide [periplasm] => H+ [cytosol] + Sulfathiazole Glucuronide [cytosol]. Glucuronate transport in via proton symport Sulfathiazole Glucuronide, periplasmatic, no gene assigned.
- Sulfathiazole [cytosol] => Sulfathiazole [periplasm]. beta-glucuronidase reaction product export Sulfathiazole, periplasmatic, no gene assigned.
- Sulfathiazole [extracellular space] <=> Sulfathiazole [periplasm]. Sulfathiazole diffusion extracellular to periplasm, no gene assigned.
- Siroheme [extracellular space] <=> Siroheme [periplasm]. Siroheme diffusion extracellular to periplasm, no gene assigned.
- ATP [cytosol] + H2O [cytosol] + Siroheme [periplasm] => ADP [cytosol] + H+ [cytosol] + phosphate [cytosol] + Siroheme [cytosol]. Siroheme transport via ABC system, periplasmatic, no gene assigned.
- simvastatin-acyl-glucuronide [extracellular space] <=> simvastatin-acyl-glucuronide [periplasm]. simvastatin-acyl-glucuronide diffusion extracellular to periplasm, no gene assigned.
- H+ [periplasm] + simvastatin-acyl-glucuronide [periplasm] => H+ [cytosol] + simvastatin-acyl-glucuronide [cytosol]. Glucuronate transport in via proton symport simvastatin-acyl-glucuronide, periplasmatic, no gene assigned.
- 2-Sulfamoylacetylphenol Glucuronide [extracellular space] <=> 2-Sulfamoylacetylphenol Glucuronide [periplasm]. 2-Sulfamoylacetylphenol Glucuronide diffusion extracellular to periplasm, no gene assigned.
- H+ [periplasm] + 2-Sulfamoylacetylphenol Glucuronide [periplasm] => H+ [cytosol] + 2-Sulfamoylacetylphenol Glucuronide [cytosol]. Glucuronate transport in via proton symport 2-Sulfamoylacetylphenol Glucuronide, periplasmatic, no gene assigned.
- 2-Sulfamoylacetylphenol [cytosol] => 2-Sulfamoylacetylphenol [periplasm]. beta-glucuronidase reaction product export 2-Sulfamoylacetylphenol, periplasmatic, no gene assigned.
- 2-Sulfamoylacetylphenol [extracellular space] <=> 2-Sulfamoylacetylphenol [periplasm]. 2-Sulfamoylacetylphenol diffusion extracellular to periplasm, no gene assigned.
- simvastatin dihydroxy acid form [cytosol] => simvastatin dihydroxy acid form [periplasm]. beta-glucuronidase reaction product export simvastatin dihydroxy acid form, periplasmatic, no gene assigned.
- simvastatin dihydroxy acid form [extracellular space] <=> simvastatin dihydroxy acid form [periplasm]. simvastatin dihydroxy acid form diffusion extracellular to periplasm, no gene assigned.
- SN38 glucuronide [extracellular space] <=> SN38 glucuronide [periplasm]. SN38 glucuronide diffusion extracellular to periplasm, no gene assigned.
- H+ [periplasm] + SN38 glucuronide [periplasm] => H+ [cytosol] + SN38 glucuronide [cytosol]. Glucuronate transport in via proton symport SN38 glucuronide, periplasmatic, no gene assigned.
- SN-38 [cytosol] => SN-38 [periplasm]. beta-glucuronidase reaction product export SN-38 (active metabolite of irinotecan), periplasmatic, no gene assigned.
- SN-38 [extracellular space] <=> SN-38 [periplasm]. SN-38 diffusion extracellular to periplasm, no gene assigned.
- sulfate [extracellular space] <=> sulfate [periplasm]. sulfate diffusion extracellular to periplasm, no gene assigned.
- H+ [periplasm] + sulfate [periplasm] <=> H+ [cytosol] + sulfate [cytosol]. sulfate transport in via proton symport, periplasmatic, no gene assigned.
- ATP [cytosol] + H2O [cytosol] + sulfate [periplasm] => ADP [cytosol] + H+ [cytosol] + phosphate [cytosol] + sulfate [cytosol]. sulfate transport via ABC system, periplasmatic (EC 3.6.3.25), no gene assigned.
- Spermidine [extracellular space] <=> Spermidine [periplasm]. Spermidine diffusion extracellular to periplasm, no gene assigned.
- ATP [cytosol] + H2O [cytosol] + Spermidine [periplasm] => ADP [cytosol] + H+ [cytosol] + phosphate [cytosol] + Spermidine [cytosol]. spermidine transport via ABC system, periplasmatic (EC 3.6.3.31), no gene assigned.
- Sulfinpyrazone Glucuronide [extracellular space] <=> Sulfinpyrazone Glucuronide [periplasm]. Sulfinpyrazone Glucuronide diffusion extracellular to periplasm, no gene assigned.
- H+ [periplasm] + Sulfinpyrazone Glucuronide [periplasm] => H+ [cytosol] + Sulfinpyrazone Glucuronide [cytosol]. Glucuronate transport in via proton symport Sulfinpyrazone Glucuronide, periplasmatic, no gene assigned.
- Sulfinpyrazone Sulfone Glucuronide [extracellular space] <=> Sulfinpyrazone Sulfone Glucuronide [periplasm]. Sulfinpyrazone Sulfone Glucuronide diffusion extracellular to periplasm, no gene assigned.
- H+ [periplasm] + Sulfinpyrazone Sulfone Glucuronide [periplasm] => H+ [cytosol] + Sulfinpyrazone Sulfone Glucuronide [cytosol]. Glucuronate transport in via proton symport Sulfinpyrazone Sulfone Glucuronide, periplasmatic, no gene assigned.
- Sulfinpyrazone Sulfone [cytosol] => Sulfinpyrazone Sulfone [periplasm]. beta-glucuronidase reaction product export Sulfinpyrazone Sulfone, periplasmatic, no gene assigned.
- Sulfinpyrazone Sulfone [extracellular space] <=> Sulfinpyrazone Sulfone [periplasm]. Sulfinpyrazone Sulfone diffusion extracellular to periplasm, no gene assigned.
- Sulfinpyrazone [cytosol] => Sulfinpyrazone [periplasm]. beta-glucuronidase reaction product export Sulfinpyrazone, periplasmatic, no gene assigned.
- Sulfinpyrazone [extracellular space] <=> Sulfinpyrazone [periplasm]. Sulfinpyrazone diffusion extracellular to periplasm, no gene assigned.
- Sitagliptin M3 (Ether Glucuronide Conjugate Of A Hydroxylated Derivative) [extracellular space] <=> Sitagliptin M3 (Ether Glucuronide Conjugate Of A Hydroxylated Derivative) [periplasm]. Sitagliptin M3 (Ether Glucuronide Conjugate Of A Hydroxylated Derivative) diffusion extracellular to periplasm, no gene assigned.
- H+ [periplasm] + Sitagliptin M3 (Ether Glucuronide Conjugate Of A Hydroxylated Derivative) [periplasm] => H+ [cytosol] + Sitagliptin M3 (Ether Glucuronide Conjugate Of A Hydroxylated Derivative) [cytosol]. Glucuronate transport in via proton symport Sitagliptin M3 (Ether Glucuronide Conjugate Of A Hydroxylated Derivative), periplasm... <Preview truncated at 128 characters>, no gene assigned.
- Sitagliptin M4 (N-Carbomyl Glucuronide Conjugate) [extracellular space] <=> Sitagliptin M4 (N-Carbomyl Glucuronide Conjugate) [periplasm]. Sitagliptin M4 (N-Carbomyl Glucuronide Conjugate) diffusion extracellular to periplasm, no gene assigned.
- H+ [periplasm] + Sitagliptin M4 (N-Carbomyl Glucuronide Conjugate) [periplasm] => H+ [cytosol] + Sitagliptin M4 (N-Carbomyl Glucuronide Conjugate) [cytosol]. Glucuronate transport in via proton symport Sitagliptin M4 (N-Carbomyl Glucuronide Conjugate), periplasmatic, no gene assigned.
- Sitagliptin [cytosol] => Sitagliptin [periplasm]. beta-glucuronidase reaction product export Sitagliptin, periplasmatic, no gene assigned.
- Sitagliptin [extracellular space] <=> Sitagliptin [periplasm]. Sitagliptin diffusion extracellular to periplasm, no gene assigned.
- Sucrose [extracellular space] <=> Sucrose [periplasm]. Sucrose diffusion extracellular to periplasm, no gene assigned.
- Phosphoenolpyruvate [cytosol] + Sucrose [periplasm] => Pyruvate [cytosol] + Sucrose 6-phosphate [cytosol]. sucrose transport via PEP:Pyr PTS, periplasmatic, no gene assigned.
- sulfoacetate [extracellular space] <=> sulfoacetate [periplasm]. sulfoacetate diffusion extracellular to periplasm, no gene assigned.
- ATP [cytosol] + H2O [cytosol] + sulfoacetate [periplasm] => ADP [cytosol] + H+ [cytosol] + phosphate [cytosol] + sulfoacetate [cytosol]. sulfoacetate transport via ABC system, periplasmatic, no gene assigned.
- S-4-Hydroxywarfarin Glucuronate [extracellular space] <=> S-4-Hydroxywarfarin Glucuronate [periplasm]. S-4-Hydroxywarfarin Glucuronate diffusion extracellular to periplasm, no gene assigned.
- S-4-Hydroxywarfarin Glucuronate [periplasm] + H+ [periplasm] => S-4-Hydroxywarfarin Glucuronate [cytosol] + H+ [cytosol]. Glucuronate transport in via proton symport S-4-Hydroxywarfarin Glucuronate, periplasmatic, no gene assigned.
- S-4-Hydroxywarfarin [cytosol] => S-4-Hydroxywarfarin [periplasm]. beta-glucuronidase reaction product export S-4-Hydroxywarfarin, periplasmatic, no gene assigned.
- S-4-Hydroxywarfarin [extracellular space] <=> S-4-Hydroxywarfarin [periplasm]. S-4-Hydroxywarfarin diffusion extracellular to periplasm, no gene assigned.
- S-6-Hydroxywarfarin Glucuronate [extracellular space] <=> S-6-Hydroxywarfarin Glucuronate [periplasm]. S-6-Hydroxywarfarin Glucuronate diffusion extracellular to periplasm, no gene assigned.
- S-6-Hydroxywarfarin Glucuronate [periplasm] + H+ [periplasm] => S-6-Hydroxywarfarin Glucuronate [cytosol] + H+ [cytosol]. Glucuronate transport in via proton symport S-6-Hydroxywarfarin Glucuronate, periplasmatic, no gene assigned.
- S-6-Hydroxywarfarin [cytosol] => S-6-Hydroxywarfarin [periplasm]. beta-glucuronidase reaction product export S-6-Hydroxywarfarin, periplasmatic, no gene assigned.
- S-6-Hydroxywarfarin [extracellular space] <=> S-6-Hydroxywarfarin [periplasm]. S-6-Hydroxywarfarin diffusion extracellular to periplasm, no gene assigned.
- D-Tagaturonate [extracellular space] <=> D-Tagaturonate [periplasm]. D-Tagaturonate diffusion extracellular to periplasm, no gene assigned.
- ATP [cytosol] + H2O [cytosol] + D-Tagaturonate [periplasm] => ADP [cytosol] + H+ [cytosol] + phosphate [cytosol] + D-Tagaturonate [cytosol]. D-Tagaturonate transport via ABC system, periplasmatic, no gene assigned.
- N-(2-Methyl-3-Chlorophenyl)-Anthranilic Acid [extracellular space] <=> N-(2-Methyl-3-Chlorophenyl)-Anthranilic Acid [periplasm]. N-(2-Methyl-3-Chlorophenyl)-Anthranilic Acid diffusion extracellular to periplasm, no gene assigned.
- H+ [periplasm] + N-(2-Methyl-3-Chlorophenyl)-Anthranilic Acid [periplasm] => H+ [cytosol] + N-(2-Methyl-3-Chlorophenyl)-Anthranilic Acid [cytosol]. Glucuronate transport in via proton symport N-(2-Methyl-3-Chlorophenyl)-Anthranilic Acid, periplasmatic, no gene assigned.
- Taurine [extracellular space] <=> Taurine [periplasm]. Taurine diffusion extracellular to periplasm, no gene assigned.
- ATP [cytosol] + H2O [cytosol] + Taurine [periplasm] => ADP [cytosol] + H+ [cytosol] + phosphate [cytosol] + Taurine [cytosol]. taurine transport via ABC system, periplasmatic (EC 3.6.3.36), no gene assigned.
- Troglitazone Glucuronide [extracellular space] <=> Troglitazone Glucuronide [periplasm]. Troglitazone Glucuronide diffusion extracellular to periplasm, no gene assigned.
- H+ [periplasm] + Troglitazone Glucuronide [periplasm] => H+ [cytosol] + Troglitazone Glucuronide [cytosol]. Glucuronate transport in via proton symport Troglitazone Glucuronide, periplasmatic, no gene assigned.
- Troglitazone [cytosol] => Troglitazone [periplasm]. beta-glucuronidase reaction product export Troglitazone, periplasmatic, no gene assigned.
- Troglitazone [extracellular space] <=> Troglitazone [periplasm]. Troglitazone diffusion extracellular to periplasm, no gene assigned.
- 5,6,7,8-Tetrahydrofolate [cytosol] => 5,6,7,8-Tetrahydrofolate [periplasm]. Tetrahydrofolate secretion, periplasmatic, no gene assigned.
- 5,6,7,8-Tetrahydrofolate [extracellular space] <=> 5,6,7,8-Tetrahydrofolate [periplasm]. 5,6,7,8-Tetrahydrofolate diffusion extracellular to periplasm, no gene assigned.
- Thiamin [extracellular space] <=> Thiamin [periplasm]. Thiamin diffusion extracellular to periplasm, no gene assigned.
- ATP [cytosol] + H2O [cytosol] + Thiamin [periplasm] => ADP [cytosol] + H+ [cytosol] + phosphate [cytosol] + Thiamin [cytosol]. thiamine transport via ABC system, periplasmatic, no gene assigned.
- Thiamin [cytosol] => Thiamin [periplasm]. Thiamine export via diffusion, periplasmatic, no gene assigned.
- L-threonine [extracellular space] <=> L-threonine [periplasm]. L-threonine diffusion extracellular to periplasm, no gene assigned.
- H+ [periplasm] + L-threonine [periplasm] <=> H+ [cytosol] + L-threonine [cytosol]. L-threonine reversible transport via proton symport, periplasmatic, no gene assigned.
- thiomethyl-sulphoxide-conjugate-acetaminophen [cytosol] => thiomethyl-sulphoxide-conjugate-acetaminophen [periplasm]. beta-glucuronidase reaction product export thiomethyl-sulphoxide-conjugate-acetaminophen, periplasmatic, no gene assigned.
- thiomethyl-sulphoxide-conjugate-acetaminophen [extracellular space] <=> thiomethyl-sulphoxide-conjugate-acetaminophen [periplasm]. thiomethyl-sulphoxide-conjugate-acetaminophen diffusion extracellular to periplasm, no gene assigned.
- Thymidine [extracellular space] <=> Thymidine [periplasm]. Thymidine diffusion extracellular to periplasm, no gene assigned.
- H+ [periplasm] + Thymidine [periplasm] <=> H+ [cytosol] + Thymidine [cytosol]. Thymidine Transport in via Proton Symport Reversible, periplasmatic, no gene assigned.
- Sodium [periplasm] + Thymidine [periplasm] => Sodium [cytosol] + Thymidine [cytosol]. Thymidine Transport in via Sodium Symport, periplasmatic, no gene assigned.
- Tolfenamic Acid 1A [cytosol] => Tolfenamic Acid 1A [periplasm]. beta-glucuronidase reaction product export Tolfenamic Acid 1A, periplasmatic, no gene assigned.
- Tolfenamic Acid 1A [extracellular space] <=> Tolfenamic Acid 1A [periplasm]. Tolfenamic Acid 1A diffusion extracellular to periplasm, no gene assigned.
- Tolfenamic Acid 1B [cytosol] => Tolfenamic Acid 1B [periplasm]. beta-glucuronidase reaction product export Tolfenamic Acid 1B, periplasmatic, no gene assigned.
- Tolfenamic Acid 1B [extracellular space] <=> Tolfenamic Acid 1B [periplasm]. Tolfenamic Acid 1B diffusion extracellular to periplasm, no gene assigned.
- Tolfenamic Acid 1X [cytosol] => Tolfenamic Acid 1X [periplasm]. beta-glucuronidase reaction product export Tolfenamic Acid 1X, periplasmatic, no gene assigned.
- Tolfenamic Acid 1X [extracellular space] <=> Tolfenamic Acid 1X [periplasm]. Tolfenamic Acid 1X diffusion extracellular to periplasm, no gene assigned.
- Tolfenamic Acid 2A [cytosol] => Tolfenamic Acid 2A [periplasm]. beta-glucuronidase reaction product export Tolfenamic Acid 2A, periplasmatic, no gene assigned.
- Tolfenamic Acid 2A [extracellular space] <=> Tolfenamic Acid 2A [periplasm]. Tolfenamic Acid 2A diffusion extracellular to periplasm, no gene assigned.
- Tolfenamic Acid 2 [cytosol] => Tolfenamic Acid 2 [periplasm]. beta-glucuronidase reaction product export Tolfenamic Acid 2, periplasmatic, no gene assigned.
- Tolfenamic Acid 2 [extracellular space] <=> Tolfenamic Acid 2 [periplasm]. Tolfenamic Acid 2 diffusion extracellular to periplasm, no gene assigned.
- Tolfenamic Acid 3 [cytosol] => Tolfenamic Acid 3 [periplasm]. beta-glucuronidase reaction product export Tolfenamic Acid 3, periplasmatic, no gene assigned.
- Tolfenamic Acid 3 [extracellular space] <=> Tolfenamic Acid 3 [periplasm]. Tolfenamic Acid 3 diffusion extracellular to periplasm, no gene assigned.
- Tolfenamic Acid 4 [cytosol] => Tolfenamic Acid 4 [periplasm]. beta-glucuronidase reaction product export Tolfenamic Acid 4, periplasmatic, no gene assigned.
- Tolfenamic Acid 4 [extracellular space] <=> Tolfenamic Acid 4 [periplasm]. Tolfenamic Acid 4 diffusion extracellular to periplasm, no gene assigned.
- N-(2-Hydroxymethyl-3-Chlorophenyl)-Anthranilic Acid [extracellular space] <=> N-(2-Hydroxymethyl-3-Chlorophenyl)-Anthranilic Acid [periplasm]. N-(2-Hydroxymethyl-3-Chlorophenyl)-Anthranilic Acid  diffusion extracellular to periplasm, no gene assigned.
- H+ [periplasm] + N-(2-Hydroxymethyl-3-Chlorophenyl)-Anthranilic Acid [periplasm] => H+ [cytosol] + N-(2-Hydroxymethyl-3-Chlorophenyl)-Anthranilic Acid [cytosol]. Glucuronate transport in via proton symport N-(2-Hydroxymethyl-3-Chlorophenyl)-Anthranilic Acid, periplasmatic, no gene assigned.
- N-(2-Hydroxymethyl-3-Chloro-4-Hydroxyphenyl)-Anthranilic Acid [extracellular space] <=> N-(2-Hydroxymethyl-3-Chloro-4-Hydroxyphenyl)-Anthranilic Acid [periplasm]. N-(2-Hydroxymethyl-3-Chloro-4-Hydroxyphenyl)-Anthranilic Acid  diffusion extracellular to periplasm, no gene assigned.
- H+ [periplasm] + N-(2-Hydroxymethyl-3-Chloro-4-Hydroxyphenyl)-Anthranilic Acid [periplasm] => H+ [cytosol] + N-(2-Hydroxymethyl-3-Chloro-4-Hydroxyphenyl)-Anthranilic Acid [cytosol]. Glucuronate transport in via proton symport N-(2-Hydroxymethyl-3-Chloro-4-Hydroxyphenyl)-Anthranilic Acid, periplasmatic, no gene assigned.
- N-(2-Formyl-3-Chlorophenyl) Anthranilic Acid [extracellular space] <=> N-(2-Formyl-3-Chlorophenyl) Anthranilic Acid [periplasm]. N-(2-Formyl-3-Chlorophenyl) Anthranilic Acid  diffusion extracellular to periplasm, no gene assigned.
- H+ [periplasm] + N-(2-Formyl-3-Chlorophenyl) Anthranilic Acid [periplasm] => H+ [cytosol] + N-(2-Formyl-3-Chlorophenyl) Anthranilic Acid [cytosol]. Glucuronate transport in via proton symport N-(2-Formyl-3-Chlorophenyl) Anthranilic Acid, periplasmatic, no gene assigned.
- Tolfenamic Acid M4A [extracellular space] <=> Tolfenamic Acid M4A [periplasm]. Tolfenamic Acid M4A diffusion extracellular to periplasm, no gene assigned.
- H+ [periplasm] + Tolfenamic Acid M4A [periplasm] => H+ [cytosol] + Tolfenamic Acid M4A [cytosol]. Glucuronate transport in via proton symport Tolfenamic Acid M4A, periplasmatic, no gene assigned.
- N-(2-Methyl-3- Chloro-4-Hydroxyphenyl)-Anthranilic Acid [extracellular space] <=> N-(2-Methyl-3- Chloro-4-Hydroxyphenyl)-Anthranilic Acid [periplasm]. N-(2-Methyl-3- Chloro-4-Hydroxyphenyl)-Anthranilic Acid  diffusion extracellular to periplasm, no gene assigned.
- H+ [periplasm] + N-(2-Methyl-3- Chloro-4-Hydroxyphenyl)-Anthranilic Acid [periplasm] => H+ [cytosol] + N-(2-Methyl-3- Chloro-4-Hydroxyphenyl)-Anthranilic Acid [cytosol]. Glucuronate transport in via proton symport N-(2-Methyl-3- Chloro-4-Hydroxyphenyl)-Anthranilic Acid, periplasmatic, no gene assigned.
- Tolfenamic Acid M5A [extracellular space] <=> Tolfenamic Acid M5A [periplasm]. Tolfenamic Acid M5A diffusion extracellular to periplasm, no gene assigned.
- H+ [periplasm] + Tolfenamic Acid M5A [periplasm] => H+ [cytosol] + Tolfenamic Acid M5A [cytosol]. Glucuronate transport in via proton symport Tolfenamic Acid M5A, periplasmatic, no gene assigned.
- Tolfenamic Acid M5B [extracellular space] <=> Tolfenamic Acid M5B [periplasm]. Tolfenamic Acid M5B diffusion extracellular to periplasm, no gene assigned.
- H+ [periplasm] + Tolfenamic Acid M5B [periplasm] => H+ [cytosol] + Tolfenamic Acid M5B [cytosol]. Glucuronate transport in via proton symport Tolfenamic Acid M5B, periplasmatic, no gene assigned.
- N-(2-Methyl-3-Chloro-5-Hydroxyphenyl)-Anthranilic Acid [extracellular space] <=> N-(2-Methyl-3-Chloro-5-Hydroxyphenyl)-Anthranilic Acid [periplasm]. N-(2-Methyl-3-Chloro-5-Hydroxyphenyl)-Anthranilic Acid  diffusion extracellular to periplasm, no gene assigned.
- H+ [periplasm] + N-(2-Methyl-3-Chloro-5-Hydroxyphenyl)-Anthranilic Acid [periplasm] => H+ [cytosol] + N-(2-Methyl-3-Chloro-5-Hydroxyphenyl)-Anthranilic Acid [cytosol]. Glucuronate transport in via proton symport N-(2-Methyl-3-Chloro-5-Hydroxyphenyl)-Anthranilic Acid, periplasmatic, no gene assigned.
- N-(2-Methyl-3-Chloro-5-Hydroxyphenyl)-Anthranilic Acid [cytosol] => N-(2-Methyl-3-Chloro-5-Hydroxyphenyl)-Anthranilic Acid [periplasm]. beta-glucuronidase reaction product export N-(2-Methyl-3-Chloro-5-Hydroxyphenyl)-Anthranilic Acid, periplasmatic, no gene assigned.
- N-(2-Carboxy-3-Chlorophenyl)-Anthranilic Acid [extracellular space] <=> N-(2-Carboxy-3-Chlorophenyl)-Anthranilic Acid [periplasm]. N-(2-Carboxy-3-Chlorophenyl)-Anthranilic Acid  diffusion extracellular to periplasm, no gene assigned.
- H+ [periplasm] + N-(2-Carboxy-3-Chlorophenyl)-Anthranilic Acid [periplasm] => H+ [cytosol] + N-(2-Carboxy-3-Chlorophenyl)-Anthranilic Acid [cytosol]. Glucuronate transport in via proton symport N-(2-Carboxy-3-Chlorophenyl)-Anthranilic Acid, periplasmatic, no gene assigned.
- N-(2-Methyl-3-Chloro-4-Metoxyphenyl)-Anthranilic Acid [extracellular space] <=> N-(2-Methyl-3-Chloro-4-Metoxyphenyl)-Anthranilic Acid [periplasm]. N-(2-Methyl-3-Chloro-4-Metoxyphenyl)-Anthranilic Acid  diffusion extracellular to periplasm, no gene assigned.
- H+ [periplasm] + N-(2-Methyl-3-Chloro-4-Metoxyphenyl)-Anthranilic Acid [periplasm] => H+ [cytosol] + N-(2-Methyl-3-Chloro-4-Metoxyphenyl)-Anthranilic Acid [cytosol]. Glucuronate transport in via proton symport N-(2-Methyl-3-Chloro-4-Metoxyphenyl)-Anthranilic Acid, periplasmatic, no gene assigned.
- Tolfenamic Acid [cytosol] => Tolfenamic Acid [periplasm]. beta-glucuronidase reaction product export Tolfenamic Acid, periplasmatic, no gene assigned.
- Tolfenamic Acid [extracellular space] <=> Tolfenamic Acid [periplasm]. Tolfenamic Acid diffusion extracellular to periplasm, no gene assigned.
- Telmisartan Glucuronide [extracellular space] <=> Telmisartan Glucuronide [periplasm]. Telmisartan Glucuronide diffusion extracellular to periplasm, no gene assigned.
- H+ [periplasm] + Telmisartan Glucuronide [periplasm] => H+ [cytosol] + Telmisartan Glucuronide [cytosol]. Glucuronate transport in via proton symport Telmisartan Glucuronide, periplasmatic, no gene assigned.
- Telmisartan [cytosol] => Telmisartan [periplasm]. beta-glucuronidase reaction product export Telmisartan, periplasmatic, no gene assigned.
- Telmisartan [extracellular space] <=> Telmisartan [periplasm]. Telmisartan diffusion extracellular to periplasm, no gene assigned.
- thiomethyl-conjugate-acetaminophen [cytosol] => thiomethyl-conjugate-acetaminophen [periplasm]. beta-glucuronidase reaction product export thiomethyl-conjugate-acetaminophen, periplasmatic, no gene assigned.
- thiomethyl-conjugate-acetaminophen [extracellular space] <=> thiomethyl-conjugate-acetaminophen [periplasm]. thiomethyl-conjugate-acetaminophen diffusion extracellular to periplasm, no gene assigned.
- Trimethylamine N-oxide [extracellular space] <=> Trimethylamine N-oxide [periplasm]. Trimethylamine N-oxide diffusion extracellular to periplasm, no gene assigned.
- trimethylamine [extracellular space] <=> trimethylamine [periplasm]. trimethylamine diffusion extracellular to periplasm, no gene assigned.
- Tolcapone N-Acetyl Amino Glucuronide [extracellular space] <=> Tolcapone N-Acetyl Amino Glucuronide [periplasm]. Tolcapone N-Acetyl Amino Glucuronide diffusion extracellular to periplasm, no gene assigned.
- H+ [periplasm] + Tolcapone N-Acetyl Amino Glucuronide [periplasm] => H+ [cytosol] + Tolcapone N-Acetyl Amino Glucuronide [cytosol]. Glucuronate transport in via proton symport Tolcapone N-Acetyl Amino Glucuronide, periplasmatic, no gene assigned.
- Tolcapone N-Acetyl Amino Metabolite [cytosol] => Tolcapone N-Acetyl Amino Metabolite [periplasm]. beta-glucuronidase reaction product export Tolcapone N-Acetyl Amino Metabolite, periplasmatic, no gene assigned.
- Tolcapone N-Acetyl Amino Metabolite [extracellular space] <=> Tolcapone N-Acetyl Amino Metabolite [periplasm]. Tolcapone N-Acetyl Amino Metabolite diffusion extracellular to periplasm, no gene assigned.
- Tolcapone Amine Glucuronide [extracellular space] <=> Tolcapone Amine Glucuronide [periplasm]. Tolcapone Amine Glucuronide diffusion extracellular to periplasm, no gene assigned.
- H+ [periplasm] + Tolcapone Amine Glucuronide [periplasm] => H+ [cytosol] + Tolcapone Amine Glucuronide [cytosol]. Glucuronate transport in via proton symport Tolcapone Amine Glucuronide, periplasmatic, no gene assigned.
- Tolcapone Amine Derivative [cytosol] => Tolcapone Amine Derivative [periplasm]. beta-glucuronidase reaction product export Tolcapone Amine Derivative, periplasmatic, no gene assigned.
- Tolcapone Amine Derivative [extracellular space] <=> Tolcapone Amine Derivative [periplasm]. Tolcapone Amine Derivative diffusion extracellular to periplasm, no gene assigned.
- Tolcapone 3-Beta-D-Glucuronide [extracellular space] <=> Tolcapone 3-Beta-D-Glucuronide [periplasm]. Tolcapone 3-Beta-D-Glucuronide diffusion extracellular to periplasm, no gene assigned.
- H+ [periplasm] + Tolcapone 3-Beta-D-Glucuronide [periplasm] => H+ [cytosol] + Tolcapone 3-Beta-D-Glucuronide [cytosol]. Glucuronate transport in via proton symport Tolcapone 3-Beta-D-Glucuronide, periplasmatic, no gene assigned.
- Tolcapone [cytosol] => Tolcapone [periplasm]. beta-glucuronidase reaction product export Tolcapone?Ñ?è, periplasmatic, no gene assigned.
- Tolcapone [extracellular space] <=> Tolcapone [periplasm]. Tolcapone?Ñ?è diffusion extracellular to periplasm, no gene assigned.
- Tempol Hydroxylamine [cytosol] => Tempol Hydroxylamine [periplasm]. beta-glucuronidase reaction product export Tempol Hydroxylamine, periplasmatic, no gene assigned.
- Tempol Hydroxylamine [extracellular space] <=> Tempol Hydroxylamine [periplasm]. Tempol Hydroxylamine diffusion extracellular to periplasm, no gene assigned.
- Tempol 1-O-Glucuronide And 4-O-Glucoside [extracellular space] <=> Tempol 1-O-Glucuronide And 4-O-Glucoside [periplasm]. Tempol 1-O-Glucuronide And 4-O-Glucoside diffusion extracellular to periplasm, no gene assigned.
- H+ [periplasm] + Tempol 1-O-Glucuronide And 4-O-Glucoside [periplasm] => H+ [cytosol] + Tempol 1-O-Glucuronide And 4-O-Glucoside [cytosol]. Glucuronate transport in via proton symport Tempol 1-O-Glucuronide And 4-O-Glucoside, periplasmatic, no gene assigned.
- Tempol 4-O-Glucuronide [extracellular space] <=> Tempol 4-O-Glucuronide [periplasm]. Tempol 4-O-Glucuronide diffusion extracellular to periplasm, no gene assigned.
- H+ [periplasm] + Tempol 4-O-Glucuronide [periplasm] => H+ [cytosol] + Tempol 4-O-Glucuronide [cytosol]. Glucuronate transport in via proton symport Tempol 4-O-Glucuronide, periplasmatic, no gene assigned.
- Tempol 4-O-Glucoside [cytosol] => Tempol 4-O-Glucoside [periplasm]. beta-glucuronidase reaction product export Tempol 4-O-Glucoside, periplasmatic, no gene assigned.
- Tempol 4-O-Glucoside [extracellular space] <=> Tempol 4-O-Glucoside [periplasm]. Tempol 4-O-Glucoside diffusion extracellular to periplasm, no gene assigned.
- Trehalose [extracellular space] <=> Trehalose [periplasm]. Trehalose diffusion extracellular to periplasm, no gene assigned.
- Phosphoenolpyruvate [cytosol] + Trehalose [periplasm] => Pyruvate [cytosol] + alpha,alpha-Trehalose 6-phosphate [cytosol]. trehalose transport via PEP:Pyr PTS, periplasmatic (EC 2.7.1.69), no gene assigned.
- L-tryptophan [extracellular space] <=> L-tryptophan [periplasm]. L-tryptophan diffusion extracellular to periplasm, no gene assigned.
- H+ [periplasm] + L-tryptophan [periplasm] <=> H+ [cytosol] + L-tryptophan [cytosol]. L-tryptophan reversible transport via proton symport, periplasmatic, no gene assigned.
- thiomethyl-sulphoxide-acetaminophen-glucuronide [extracellular space] <=> thiomethyl-sulphoxide-acetaminophen-glucuronide [periplasm]. thiomethyl-sulphoxide-acetaminophen-glucuronide diffusion extracellular to periplasm, no gene assigned.
- H+ [periplasm] + thiomethyl-sulphoxide-acetaminophen-glucuronide [periplasm] => H+ [cytosol] + thiomethyl-sulphoxide-acetaminophen-glucuronide [cytosol]. Glucuronate transport in via proton symport thiomethyl-sulphoxide-acetaminophen-glucuronide, periplasmatic, no gene assigned.
- thiosulfate(2-) [extracellular space] <=> thiosulfate(2-) [periplasm]. thiosulfate(2-) diffusion extracellular to periplasm, no gene assigned.
- ATP [cytosol] + H2O [cytosol] + thiosulfate(2-) [periplasm] => ADP [cytosol] + H+ [cytosol] + phosphate [cytosol] + thiosulfate(2-) [cytosol]. thiosulfate transport via ABC system, periplasmatic (EC 3.6.3.25), no gene assigned.
- tetradecanoate (n-C14:0) [extracellular space] <=> tetradecanoate (n-C14:0) [periplasm]. tetradecanoate (n-C14:0) diffusion extracellular to periplasm, no gene assigned.
- H+ [periplasm] + tetradecanoate (n-C14:0) [periplasm] => H+ [cytosol] + tetradecanoate (n-C14:0) [cytosol]. Tetradecanoate transport via proton symport, periplasmatic, no gene assigned.
- L-tyrosine [extracellular space] <=> L-tyrosine [periplasm]. L-tyrosine diffusion extracellular to periplasm, no gene assigned.
- H+ [periplasm] + L-tyrosine [periplasm] <=> H+ [cytosol] + L-tyrosine [cytosol]. L-tyrosine reversible transport via proton symport, periplasmatic, no gene assigned.
- uracil [extracellular space] <=> uracil [periplasm]. uracil diffusion extracellular to periplasm, no gene assigned.
- H+ [periplasm] + uracil [periplasm] => H+ [cytosol] + uracil [cytosol]. uracil transport in via proton symport, periplasmatic, no gene assigned.
- Uridine [extracellular space] <=> Uridine [periplasm]. Uridine diffusion extracellular to periplasm, no gene assigned.
- H+ [periplasm] + Uridine [periplasm] <=> H+ [cytosol] + Uridine [cytosol]. Uridine Transport in via Proton Symport Reversible, periplasmatic, no gene assigned.
- Sodium [periplasm] + Uridine [periplasm] => Sodium [cytosol] + Uridine [cytosol]. Uridine Transport in via Sodium Symport, periplasmatic, no gene assigned.
- L-valine [extracellular space] <=> L-valine [periplasm]. L-valine diffusion extracellular to periplasm, no gene assigned.
- ATP [cytosol] + H2O [cytosol] + L-valine [periplasm] => ADP [cytosol] + H+ [cytosol] + phosphate [cytosol] + L-valine [cytosol]. L-valine transport via ABC system, periplasmatic, no gene assigned.
- H+ [periplasm] + L-valine [periplasm] <=> H+ [cytosol] + L-valine [cytosol]. L-valine reversible transport via proton symport, periplasmatic, no gene assigned.
- Xanthine [extracellular space] <=> Xanthine [periplasm]. Xanthine diffusion extracellular to periplasm, no gene assigned.
- H+ [periplasm] + Xanthine [periplasm] => H+ [cytosol] + Xanthine [cytosol]. xanthine transport in via proton symport, periplasmatic, no gene assigned.
- aldehydo-D-xylose [extracellular space] <=> aldehydo-D-xylose [periplasm]. aldehydo-D-xylose diffusion extracellular to periplasm, no gene assigned.
- ATP [cytosol] + H2O [cytosol] + aldehydo-D-xylose [periplasm] => ADP [cytosol] + H+ [cytosol] + phosphate [cytosol] + aldehydo-D-xylose [cytosol]. D-xylose transport via ABC system, periplasmatic, no gene assigned.
- aldehydo-D-xylose [periplasm] <=> aldehydo-D-xylose [cytosol]. D-Xylose Reversible Transport, periplasmatic, no gene assigned.
- Zinc [extracellular space] <=> Zinc [periplasm]. Zinc diffusion extracellular to periplasm, no gene assigned.
- ATP [cytosol] + H2O [cytosol] + Zinc [periplasm] => ADP [cytosol] + H+ [cytosol] + phosphate [cytosol] + Zinc [cytosol]. zinc transport via ABC system, periplasmatic (EC 3.6.3.5), no gene assigned.

Subsystem: Transport, periplasmatic